AGORA2 Escherichia coli O104 H4 str 11 04080: Butanoate metabolism
Organism: Escherichia coli O104 H4 str 11 04080
9 reactions and 8 genes.

reaction | equation | compartment | EC | gene rule | PMID
(S)-3-Hydroxybutanoyl-coa[c] 3-epimerase | (S)-3-hydroxybutanoyl-CoA(4-) ⇌ (R)-3-hydroxybutanoyl-CoA(4-) | cytosol | 5.1.2.3 | (BAE59_RS25735 or BAE59_RS08240) or (BAE59_RS08240 or BAE59_RS25735) | -
Acetyl-CoA:acetoacetyl-CoA transferase, reversible | Acetoacetyl-CoA + Acetate ⇌ Acetoacetate + Acetyl-CoA | cytosol | 2.8.3.8 | BAE59_RS18305 and BAE59_RS18305 | -
(R)-3-Hydroxybutanoate:NAD+ oxidoreductase | (R)-3-hydroxybutyrate + NAD+ ⇌ Acetoacetate + H+ + NADH | cytosol | 1.1.1.30 | BAE59_RS01460 | -
Acetyl-CoA:butyrate-CoA transferase, reversible | Acetate + Butanoyl-CoA ⇌ Acetyl-CoA + Butyrate | cytosol | 2.8.3.8 | BAE59_RS18305 and BAE59_RS18305 | -
glutaryl-CoA dehydrogenase | FAD + glutaryl-CoA(5-) + H+ → crotonoyl-CoA(4-) + CO2 + FADH2 | cytosol | 1.3.8.6 | - | -
acyl-CoA dehydrogenase (butanoyl-CoA) | crotonoyl-CoA(4-) + H+ + NADH ⇌ Butanoyl-CoA + NAD+ | cytosol | 1.3.8.1 | BAE59_RS14150 | -
malate decarboxylating oxidoreductase (decarboxylating) | D-Malate + NAD+ → CO2 + NADH + Pyruvate | cytosol | 1.1.1.83 | BAE59_RS22435 and BAE59_RS22435 | -
succinate-semialdehyde dehydrogenase (NAD), reversible | H2O + NAD+ + Succinic semialdehyde ⇌ 2 H+ + NADH + Succinate | cytosol | 1.2.1.16, 1.2.1.24 | BAE59_RS17195 | -
succinate-semialdehyde dehydrogenase (NADP), reversible | H2O + NADP+ + Succinic semialdehyde ⇌ 2 H+ + NADPH + Succinate | cytosol | 1.2.1.16 | BAE59_RS27360 | -

Genes: BAE59_RS25735, BAE59_RS08240, BAE59_RS18305, BAE59_RS14150, BAE59_RS01460, BAE59_RS22435, BAE59_RS17195, BAE59_RS27360